AGORA2 Escherichia coli DEC6A: Glutamate metabolism
Organism: Escherichia coli DEC6A
12 reactions and 20 genes.

1. D-Glutamate hydro-lyase (cyclizing) (GLUHL)
   D-Glutamate <-> 5-Oxo-D-proline + H2O  (cytosol)
   Genes: ECDEC6A_RS10635

2. glutamate racemase (GLUR), EC 5.1.1.3
   D-Glutamate <-> L-glutamate  (cytosol)
   Genes: 868160.3.4637.peg

3. 4-aminobutyrate transaminase (ABTAr), EC 2.6.1.19
   4-Aminobutanoate + 2-Oxoglutarate <-> L-glutamate + Succinic semialdehyde  (cytosol)
   Genes: ECDEC6A_RS17495 or ECDEC6A_RS10510

4. L-Alanine Transaminase (ALATA_L), EC 2.6.1.2
   2-Oxoglutarate + L-alanine <-> L-glutamate + Pyruvate  (cytosol)
   Genes: 868160.3.2815.peg

5. ATP:L-glutamate 1-phosphotransferase (G1PT)
   ATP + L-glutamate + H+ <-> ADP + L-Glutamyl 1-phosphate  (cytosol)
   Genes: ECDEC6A_RS09235 or WP_000111269.1

6. Glutamine Synthetase (GLNS), EC 6.3.1.2
   ATP + L-glutamate + Ammonium -> ADP + L-glutamine + H+ + phosphate  (cytosol)
   Genes: 868160.3.4531_18.peg

7. glutaminase (GLUN), EC 1.4.1.13, 1.4.7.1, 3.5.1.2, 3.5.1.38, 4.3.3.6, 6.3.4.2, 6.3.5.2, 6.3.5.4, 6.3.5.5
   L-glutamine + H2O -> L-glutamate + Ammonium  (cytosol)
   Genes: 868160.3.1750.peg or 868160.3.629.peg

8. Glutamate Decarboxylase (GLUDC), EC 4.1.1.15
   L-glutamate + H+ -> 4-Aminobutanoate + CO2  (cytosol)
   Genes: (ECDEC6A_RS16795 or ECDEC6A_RS05930) or (WP_001300904.1 or WP_000978651.1)

9. L-Glutamate:NADP+ oxidoreductase (transaminating) (GLUOX), EC 1.4.1.13
   2 L-glutamate + NADP+ <-> 2-Oxoglutarate + L-glutamine + H+ + NADPH  (cytosol)
   Genes: (ECDEC6A_RS07385 or ECDEC6A_RS08775) and ECDEC6A_RS07380

10. glutamate synthase (NADH2) (GLUSx), EC 1.4.1.13
   2-Oxoglutarate + L-glutamine + H+ + NADH -> 2 L-glutamate + NAD+  (cytosol)
   Genes: 868160.3.3862_1.peg or 868160.3.3863_2.peg

11. 1-pyrroline-5-carboxylate dehydrogenase (P5CD), EC 1.5.1.12
   1-Pyrroline-5-carboxylate + 2 H2O + NAD+ -> L-glutamate + H+ + NADH  (cytosol)
   Genes: ECDEC6A_RS19145

12. 1-pyrroline-5-carboxylate dehydrogenase (PUTA3), EC 1.5.1.12
   L-Glutamate 5-semialdehyde + H2O + NAD+ -> L-glutamate + 2 H+ + NADH  (cytosol)
   Genes: ECDEC6A_RS19145